Stanieria-Cyanosphaera (paromita98/RECONSTRUCTION-OF-GENOME-SCALE-METABOLIC-MODEL): ribitol degradation
Organism: Stanieria cyanosphaera
3 reactions and 1 gene.

1. Ribitol:NAD+ 2-oxidoreductase (rxn01383_c0), EC 1.1.1.56
   NAD + Ribitol <-> H+ + NADH + D-Ribulose  (cytosol)

2. ATP:D-ribulose 5-phosphotransferase (rxn01114_c0), EC 2.7.1.47
   ATP + D-Ribulose -> H+ + ADP + D-Ribulose5-phosphate  (cytosol)
   Genes: NC_019748_1_4354435_4353209

3. Ribitol:NAD+ 2-oxidoreductase (rxn15276_c0), EC 1.1.1.56
   NAD + Ribitol <-> H+ + NADH + alpha-D-Ribulose  (cytosol)